lane122s000529_megahit (franciscozorrilla/soil_auxo): Nitrogen metabolism
Organism: an organism or community that the file does not name
11 reactions and 6 genes.
The model file names no subsystems; reactions are grouped by the subsystem or pathway that their identifiers have in BiGG, VMH, KEGG or MetaCyc, so a group may be only a fragment of its pathway.

reaction | equation | compartment | EC | gene rule | PMID
Agmatine deaminase | Agmatine + H2O -> N-Carbamoylputrescine + Ammonium | cytosol | 3.5.3.12 | - | -
N-carbamoylputrescine amidohydrolase | N-Carbamoylputrescine + 2 H2O + H+ -> Bicarbonate + Ammonium + Putrescine | cytosol | - | k141_271_flag_1_multi_8_0000_len_9437_5 | -
Urea carboxylase | ATP + Bicarbonate + Urea <-> ADP + Allophanate + H+ + Phosphate | cytosol | 6.3.4.6 | k141_80_flag_1_multi_59_0000_len_20580_18 | -
Allophanate hydrolase | Allophanate + H2O + 3 H+ -> 2 CO2 + 2 Ammonium | cytosol | 3.5.1.54 | k141_80_flag_1_multi_59_0000_len_20580_18 | -
Allantoinase | Allantoin + H2O -> Allantoate + H+ | cytosol | 3.5.2.5 | k141_192_flag_1_multi_10_0000_len_43424_4 or k141_426_flag_0_multi_8_9905_len_10295_2 | -
Nitrate reductase (Ubiquinol-8) | Nitrate [periplasm] + Ubiquinol-8 [cytosol] -> H2O [periplasm] + Nitrite [periplasm] + Ubiquinone-8 [cytosol] | several | - | - | -
Nitrite Reductase (Ubiquinole-8, periplasm) | 2 H+ [periplasm] + Nitrite [periplasm] + 3 Ubiquinol-8 [cytosol] -> 2 H2O [periplasm] + Ammonium [periplasm] + 3 Ubiquinone-8 [cytosol] | several | - | - | -
Nitric oxide dioxygenase | NADH + 2 Nitric oxide + 2 O2 -> H+ + NAD+ + 2 Nitrate | cytosol | 1.14.12.17 | k141_397_flag_1_multi_11_0000_len_19704_15 | -
Nitrate reductase (Cytochrome c) periplasmic | 2 Ferrocytochrome C [cytosol] + 4 H+ [cytosol] + Nitrate [cytosol] -> 2 Ferricytochrome c [cytosol] + H2O [cytosol] + 2 H+ [periplasm] + Nitrite [cytosol] | several | - | - | -
Nitric oxide dioxygenase | NADPH + 2 Nitric oxide + 2 O2 -> H+ + NADP+ + 2 Nitrate | cytosol | 1.14.12.17 | k141_397_flag_1_multi_11_0000_len_19704_15 | -
Ureidoglycolate hydrolase | H2O + 2 H+ + (-)-Ureidoglycolate -> CO2 + Glyoxylate + 2 Ammonium | cytosol | 3.5.1.116, 3.5.3.19 | k141_192_flag_1_multi_10_0000_len_43424_10 | -

Genes: k141_192_flag_1_multi_10_0000_len_43424_4, k141_426_flag_0_multi_8_9905_len_10295_2, k141_80_flag_1_multi_59_0000_len_20580_18, k141_271_flag_1_multi_8_0000_len_9437_5, k141_397_flag_1_multi_11_0000_len_19704_15, k141_192_flag_1_multi_10_0000_len_43424_10